cyclohexanol degradation in Phenylobacterium zucineum
Subsystem of Phenylobacterium-zucineum (paromita98/RECONSTRUCTION-OF-GENOME-SCALE-METABOLIC-MODEL), a genome-scale metabolic model of Phenylobacterium zucineum. It holds 5 reactions and 6 genes.

1. cyclohexanol:NAD+ oxidoreductase (rxn01597_c0), EC 1.1.1.245
   H+ + NADH + Cyclohexanone <=> NAD + Hexalin  (cytosol)
   Genes: NC_011144_1_3228188_3228952

2. Cyclohexanone,NADPH:oxygen oxidoreductase (6-hydroxylating 1,2-lactonizing) (rxn01598_c0), EC 1.14.13.22
   H+ + O2 + NADPH + Cyclohexanone => H2O + NADP + 2-Oxepanone  (cytosol)
   Genes: NC_011144_1_2052375_2050984 or NC_011144_1_2390937_2392367

3. 6-Hydroxyhexanoate:NAD oxidoreductase (rxn03595_c0), EC 1.1.1.258
   NAD + 6-Hydroxyhexanoate <=> H+ + NADH + 6-Oxohexanoate  (cytosol)

4. 6-Oxohexanoate:NADP oxidoreductase (rxn03455_c0), EC 1.2.1.63
   H2O + NADP + 6-Oxohexanoate <=> 2 H+ + NADPH + Adipate  (cytosol)
   Genes: NC_011144_1_1842046_1843410 or NC_011144_1_2827533_2826115 or NC_011144_1_3263137_3261725

5. rxn04472 (rxn04472_c0), EC 1.14.13.22
   H+ + O2 + NADPH + 2-Hydroxycyclohexan-1-one => H2O + NADP + 1-Oxa-2-oxo-3-hydroxycycloheptane  (cytosol)
   Genes: NC_011144_1_2052375_2050984 or NC_011144_1_2390937_2392367